S88_minglc_871_04-11-2021 (andreas-wagner-uzh/community-assembly-2022): Glycine, serine and threonine metabolism
Organism: an organism or community that the file does not name
7 reactions.
The model file names no subsystems; reactions are grouped by the subsystem or pathway that their identifiers have in BiGG, VMH, KEGG or MetaCyc, so a group may be only a fragment of its pathway.

- H2O + O2 + betald <=> H2O2 + H+ + glyb in the cytosol. betaine aldehyde:oxygen oxidoreductase, no gene assigned.
- Homocysteine + glyb => L-Methionine + Dimethylglycine in the cytosol. Trimethylaminoacetate:L-homosysteine S-methyltransferase, no gene assigned.
- H2O + 3pg => Phosphate + glyc-R in the cytosol. D-Glycerate-3-phosphate phosphohydrolase, no gene assigned.
- L-Serine <=> NH3 + Pyruvate in the cytosol. L-serine ammonia-lyase, no gene assigned.
- H2O + O2 + Glycine => NH3 + H2O2 + glx in the cytosol. Aminoacetic acid:oxygen oxidoreductase (deaminating), no gene assigned.
- glx + L-Serine <=> Glycine + hpyr in the cytosol. L-Serine:glyoxylate aminotransferase, no gene assigned.
- Glycine + Succinyl-CoA => CoA + CO2 + 5aop in the cytosol. Succinyl-CoA:glycine C-succinyl-transferase(decarboxylating), no gene assigned.